Purine metabolism in an organism or community that the file does not name
Subsystem of SRR9274874.asm1 (Gibbons-Lab/2021_microbiome_course_data), a genome-scale metabolic model of an organism or community that the file does not name. It holds 11 reactions and 7 genes.
The model file names no subsystems; reactions are grouped by the subsystem or pathway that their identifiers have in BiGG, VMH, KEGG or MetaCyc, so a group may be only a fragment of its pathway.

- DGDP + H+ + Phosphoenolpyruvate → DGTP + Pyruvate in the cytosol. DGTP:pyruvate 2-O-phosphotransferase, cytosol (EC 2.7.1.40), encoded by k141_348_47.
- ATP + Reduced FMN → DATP + FMN C17H19N4O9P + H2O in the cytosol. ANTDR, encoded by k141_366_54.
- ADP + ATP + 4 H+ → P1,P3-Bis(5-adenosyl) triphosphate + Diphosphate in the cytosol. AP3S, encoded by k141_118_14.
- H2O + P1,P3-Bis(5-adenosyl) triphosphate → ADP + AMP + 5 H+ in the cytosol. TPHAP, no gene assigned.
- Allantoate + H2O ⇌ (-)-Ureidoglycolate + Urea in the cytosol. ATAH_1, no gene assigned.
- ATP + Deoxyguanosine → ADP + DGMP + H+ in the cytosol. Deoxyguanosine kinase (EC 2.7.1.113, 2.7.1.145, 2.7.1.74), encoded by k141_366_65.
- ATP + GTP + 6 H+ → AMP + PppGpp in the cytosol. GDPDPKE, encoded by k141_589_9.
- H2O + PppGpp → GTP + 7 H+ + Diphosphate in the cytosol. PPGPPDPE, encoded by k141_589_9.
- ATP + IDP ⇌ ADP + ITP in the cytosol. Nucleoside diphosphate kinase  ATPIDP (EC 2.7.4.6), encoded by k141_162_15 or k141_199_55.
- Reduced FMN + GTP → DGTP + FMN C17H19N4O9P + H2O in the cytosol. RNTR2_2, encoded by k141_366_54.
- DADP + H+ + Phosphoenolpyruvate → DATP + Pyruvate in the cytosol. DATP:pyruvate O2-phosphotransferase Purine metabolism EC:2.7.1.40, encoded by k141_348_47.

Genes: k141_348_47, k141_366_54, k141_118_14, k141_366_65, k141_589_9, k141_162_15, k141_199_55